Organism: Bos taurus
Category: Metabolic

Steps
1. NADH + Dihydroxyacetone phosphate + Hydrogen Ion => NAD + Glycerol 3-phosphate; enzyme: Glycerol-3-phosphate dehydrogenase [NAD(+)], cytoplasmic (GPD1)
2. Isoeicosanoyl-CoA + Glycerol 3-phosphate => Coenzyme A + LPA(i-20:0/0:0); enzyme: Dihydroxyacetone phosphate acyltransferase (GNPAT)
3. Transport: LPA(i-20:0/0:0) [Mitochondrial Outer Membrane] => LPA(i-20:0/0:0) [Endoplasmic Reticulum Membrane]
4. LPA(i-20:0/0:0) + Tridecanoyl-CoA => Coenzyme A + PA(i-20:0/13:0); enzyme: 1-acyl-sn-glycerol-3-phosphate acyltransferase alpha (AGPAT1)
5. Water + PA(i-20:0/13:0) => DG(i-20:0/13:0/0:0) + Phosphate; enzyme: Lipin 1 (LPIN1)
6. DG(i-20:0/13:0/0:0) + Isoheptadecanoyl-CoA => Coenzyme A + TG(i-20:0/13:0/i-17:0); enzyme: Diacylglycerol O-acyltransferase 1 (DGAT1)

Linked pathways
Glycolysis via Dihydroxyacetone phosphate

Proteins
Glycerol-3-phosphate dehydrogenase [NAD(+)], cytoplasmic (GPD1, Q5EA88); Dihydroxyacetone phosphate acyltransferase (GNPAT, A4IF87); Lipin 1 (LPIN1, E1BPE8); Diacylglycerol O-acyltransferase 1 (DGAT1, Q8MK44); 1-acyl-sn-glycerol-3-phosphate acyltransferase alpha (AGPAT1, Q95JH2)

Metabolites
Coenzyme A; DG(i-20:0/13:0/0:0); Dihydroxyacetone phosphate; Glycerol 3-phosphate; Hydrogen Ion; Isoeicosanoyl-CoA; Isoheptadecanoyl-CoA; LPA(i-20:0/0:0); NAD; NADH; PA(i-20:0/13:0); Phosphate; TG(i-20:0/13:0/i-17:0); Tridecanoyl-CoA; Water

Description
A triglyceride (TG, triacylglycerol, TAG, or triacylglyceride) is an ester derived from glycerol and three fatty acids. Triglycerides are the main constituents of body fat in humans and other animals, as well as vegetable fat. They are also present in the blood to enable the bidirectional transference of adipose fat and blood glucose from the liver, and are a major component of human skin oils (Wikipedia). De novo biosynthesis of triglycerides is also known as the phosphatidic acid pathway, and it is mainly associated with the liver and adipose tissue. All membrane-localized enzymes are coloured dark green in the image. First, dihydroxyacetone phosphate (or glycerone phosphate) from glycolysis is used by the cytosolic enzyme glycerol-3-phosphate dehydrogenase [NAD(+)] to synthesize sn-glycerol 3-phosphate. Second, the mitochondrial outer membrane enzyme glycerol-3-phosphate acyltransferase esterifies an acyl-group to the sn-1 position of sn-glycerol 3-phosphate to form 1-acyl-sn-glycerol 3-phosphate (lysophosphatidic acid or LPA). The next three steps are localized to the endoplasmic reticulum membrane. The enzyme 1-acyl-sn-glycerol-3-phosphate acyltransferase converts LPA into phosphatidic acid (1,2-diacyl-sn-glycerol 3-phosphate) by esterifying an acyl-group to the sn-2 position of the glycerol backbone. Next, magnesium-dependent phosphatidate phosphatase catalyzes the conversion of phosphatidic acid into diacylglycerol. Last, the enzyme diacylglycerol O-acyltransferase synthesizes triacylglycerol from diacylglycerol and a fatty acyl-CoA.

Pathway: De Novo Triacylglycerol Biosynthesis TG(i-20:0/13:0/i-17:0) (SMP0111046, PW112089)